AGORA2 Streptococcus pneumoniae GA13455: Cell wall biosynthesis
Organism: Streptococcus pneumoniae GA13455
52 reactions and 19 genes.

1. CDP-glycerol polyglycerophosphate glycerophosphotransferase (CDPGLYCGPT)
   N-Acetyl-beta-D-mannosaminyl-1,4-N-acetyl-D- glucosaminyldiphosphoundecaprenol + 45 CDPglycerol <=> 45 CMP + 45 H+ + Prenol-45n teichoic acid  (cytosol)

2. D-alanine-polyphosphoribitol ligase (ALAPGPL)
   45 D-alanine + 45 ATP + Prenol-45n teichoic acid => 45 AMP + 45 H2O + 45 Diphosphate + Prenol-45n teichoic acid-alanine substituted  (cytosol)
   Genes: SPAR30_RS13475 and SPAR30_RS13470 and SPAR30_RS13480 and SPAR30_RS13465

3. Teichoic acid D-alanine substituted export (TECAAE)
   Peptidoglycan polymer (n-1 subunits) + Prenol-45n teichoic acid-alanine substituted <=> glycerol teichoic acid (n=45), linked, D-ala substituted + Undecaprenyl phosphate  (cytosol)

4. UDP-N-acetylglucosamine:undecaprenylphosphate N-acetylglucosamine -1-phosphate transferase (ACGAMT), EC 2.7.8.33
   UDP-N-acetyl-alpha-D-glucosamine(2-) + Undecaprenyl phosphate => UMP + Undecaprenyl diphospho N-acetyl-glucosamine  (cytosol)

5. Minor teichoic acid synthesis (n=30) (TECA4S)
   H2O + 30 UDP-N-acetyl-D-galactosamine(2-) + 30 UDPglucose <=> minor teichoic acid (acetylgalactosamine glucose phosphate, n=30) + 30 UDP + 30 UMP  (cytosol)

6. phospho-N-acetylmuramoyl-pentapeptide-transferase (gamma-glutamate) (PAPPT2), EC 2.7.8.13
   UDP-N-acetylmuramoyl-L-alanyl-gamma-D-glutamyl-L-lysyl-D-alanyl-D-alanine + Undecaprenyl phosphate => Undecaprenyl-diphospho-N-acetylmuramoyl-L-alanyl-gamma-D-glutamyl-L-lysyl-D-alanyl-D-alanine + UMP  (cytosol)
   Genes: SPAR30_RS04870

7. UDP-N-acetylglucosamine-N-acetylmuramyl-(pentapeptide)pyrophosphoryl-undecaprenol N-acetylglucosamine transferase (UAGPT2), EC 2.4.1.227
   Undecaprenyl-diphospho-N-acetylmuramoyl-L-alanyl-gamma-D-glutamyl-L-lysyl-D-alanyl-D-alanine + UDP-N-acetyl-alpha-D-glucosamine(2-) => H+ + Undecaprenyl-diphospho-N-acetylmuramoyl-(N-acetylglucosamine)-L-alanyl-gamma-D-glutamyl-L-lysyl-D-alanyl-D-alanine + UDP  (cytosol)
   Genes: SPAR30_RS06390

8. glutamine synthetase (uaaGgla) (GLNSP2), EC 6.3.1.2
   ATP + Ammonium + Undecaprenyl-diphospho-N-acetylmuramoyl-(N-acetylglucosamine)-L-alanyl-gamma-D-glutamyl-L-lysyl-D-alanyl-D-alanine => ADP + H+ + phosphate + Undecaprenyl-diphospho-N-acetylmuramoyl-(N-acetylglucosamine)-L-alanyl-D-isoglutaminyl-L-lysyl-D-alanyl-D-alanine  (cytosol)
   Genes: SPAR30_RS05585

9. phospho-N-acetylmuramoyl-pentapeptide-transferase (meso-2,6-diaminopimelate) (PAPPT3), EC 2.7.8.13
   Undecaprenyl phosphate + UDP-N-acetylmuramoyl-L-alanyl-D-glutamyl-meso-2,6-diaminopimeloyl-D-alanyl-D-alanine => Undecaprenyl-diphospho-N-acetylmuramoyl-L-alanyl-D-glutamyl-meso-2,6-diaminopimeloyl-D-alanyl-D-alanine + UMP  (cytosol)
   Genes: SPAR30_RS04870

10. UDP-N-acetylglucosamine-N-acetylmuramyl-(pentapeptide)pyrophosphoryl-undecaprenol N-acetylglucosamine transferase (UAGPT3), EC 2.4.1.227
   UDP-N-acetyl-alpha-D-glucosamine(2-) + Undecaprenyl-diphospho-N-acetylmuramoyl-L-alanyl-D-glutamyl-meso-2,6-diaminopimeloyl-D-alanyl-D-alanine => H+ + Undecaprenyl-diphospho-N-acetylmuramoyl-(N-acetylglucosamine)-L-ala-D-glu-meso-2,6-diaminopimeloyl-D-ala-D-ala + UDP  (cytosol)
   Genes: SPAR30_RS06390

11. glutamine synthetase (uaagmda) (GLNSP3), EC 6.3.1.2
   ATP + Ammonium + Undecaprenyl-diphospho-N-acetylmuramoyl-(N-acetylglucosamine)-L-ala-D-glu-meso-2,6-diaminopimeloyl-D-ala-D-ala => ADP + H+ + phosphate + Undecaprenyl-diphospho-N-acetylmuramoyl-(N-acetylglucosamine)-L-alanyl-D-glutaminyl-meso-2,6-diaminopimeloyl-D-alanyl-D-alanine  (cytosol)
   Genes: SPAR30_RS05585

12. Peptidoglycan subunit synthesis (PEPGLY)
   Peptidoglycan polymer (n-1 subunits) + H+ + Undecaprenyl-diphospho-N-acetylmuramoyl-(N-acetylglucosamine)-L-ala-D-glu-meso-2,6-diaminopimeloyl-D-ala-D-ala => Peptidoglycan polymer (n subunits) + CO2 + Undecaprenyl diphosphate  (cytosol)
   Genes: SPAR30_RS13055 or SPAR30_RS12560 or SPAR30_RS04995

13. undecaprenyl-diphosphatase (UDCPDP), EC 3.6.1.27
   H2O + Undecaprenyl diphosphate => H+ + phosphate + Undecaprenyl phosphate  (cytosol)

14. Teichoic acid glucose substituted export (TECAGE)
   Peptidoglycan polymer (n-1 subunits) + Prenol-45n teichoic acid-glucose substituted <=> glycerol teichoic acid (n=45), linked, glucose substituted + Undecaprenyl phosphate  (cytosol)

15. Teichoic acid unsubstituted export (TECAUE)
   Peptidoglycan polymer (n-1 subunits) + Prenol-45n teichoic acid <=> glycerol teichoic acid (n=45), linked, unsubstituted + Undecaprenyl phosphate  (cytosol)

16. Polyglycerol-phosphate alpha-glucosyltransferase (PGPGT)
   Prenol-45n teichoic acid + 45 UDPglucose <=> 45 H+ + Prenol-45n teichoic acid-glucose substituted + 45 UDP  (cytosol)

17. glucosamine-1-phosphate N-acetyltransferase (G1PACT), EC 2.3.1.157
   Acetyl-CoA + D-Glucosamine 1-phosphate => N-Acetyl-D-glucosamine 1-phosphate + CoA + H+  (cytosol)
   Genes: 760771.3.963_5_4.peg

18. glutamine synthetase (uaaAgld) (GLNSP1), EC 6.3.1.2
   ATP + Ammonium + Undecaprenyl-diphospho-N-acetylmuramoyl-(N-acetylglucosamine)-L-alanyl-D-glutamyl-L-lysyl-D-alanyl-D-alanine => ADP + H+ + phosphate + Undecaprenyl-diphospho-N-acetylmuramoyl-(N-acetylglucosamine)-L-alanyl-D-glutaminyl-L-lysyl-D-alanyl-D-alanine  (cytosol)
   Genes: SPAR30_RS05585

19. Hexadecanoyl(palmitoyl)-glycerol-3-phosphate O-acyltransferase (HDG3PACT)
   Glycerol 3-phosphate + fa6coa,Iso-C16:0 CoA Isohexadecanoyl-CoA <=> 1-hexadecanoyl-sn-glycerol 3-phosphate + CoA  (cytosol)
   Genes: SPAR30_RS07100 and SPAR30_RS03365

20. isoheptadecanoyl-UDP-glucosyltransferase (monoglucosyl) (IHDUDPMG)
   1,2-Diisoheptadecanoyl-sn-glycerol + UDPglucose <=> H+ + Monoglucosyl-1,2 diisoheptadecanoylglycerol + UDP  (cytosol)

21. isoheptadecanoyl-UDP-glucosyltransferase (diglucosyl) (IHDUDPG)
   Monoglucosyl-1,2 diisoheptadecanoylglycerol + UDPglucose <=> Diglucosyl-1,2 diisoheptadecanoylglycerol + H+ + UDP  (cytosol)

22. isoheptadecanoyl-lipoteichoic acid synthesis (n=24), linked, unsubstituted (TECA1SI17), EC 2.7.8.12
   24 CDPglycerol + Diglucosyl-1,2 diisoheptadecanoylglycerol <=> 24 CMP + 24 H+ + Isoheptadecanoyllipoteichoic acid (n=24), linked, unsubstituted  (cytosol)

23. Isoheptadecanoyl-lipoteichoic acid synthesis n=24 linked glucose substituted (TECA2SI17)
   Isoheptadecanoyllipoteichoic acid (n=24), linked, unsubstituted + 24 UDPglucose <=> 24 H+ + Isoheptadecanoyllipoteichoic acid (n=24), linked, glucose substituted + 24 UDP  (cytosol)

24. Isoheptadecanoyl-lipoteichoic acid synthesis n=24 unlinked D-alanine substituted (TECA3SI17)
   24 D-alanine + 24 ATP + Isoheptadecanoyllipoteichoic acid (n=24), linked, unsubstituted => 24 AMP + 24 H2O + Isoheptadecanoyllipoteichoic acid (n=24), linked, D-alanine substituted + 24 Diphosphate  (cytosol)
   Genes: SPAR30_RS13465

25. isoheptadecanoyl-lipoteichoic acid synthesis (n=24), linked, N-acetylglucosamine substituted (TECA5SI17), EC 2.7.8.-
   Isoheptadecanoyllipoteichoic acid (n=24), linked, unsubstituted + 24 UDP-N-acetyl-alpha-D-glucosamine(2-) <=> 24 H+ + Isoheptadecanoyllipoteichoic acid (n=24), linked, N-acetyl-D-glucosamine + 24 UDP  (cytosol)

26. phosphoglucosamine mutase (PGAMT), EC 5.4.2.10
   D-Glucosamine 1-phosphate <=> D-Glucosamine 6-phosphate  (cytosol)
   Genes: 760771.3.1465_3.peg

27. Stearoyl-glycerol-3-phosphate O-acyltransferase (SGAT)
   Glycerol 3-phosphate + Stearoyl-CoA (n-C18:0CoA) => 1-octadecanoyl-sn-glycerol 3-phosphate + CoA  (cytosol)
   Genes: SPAR30_RS07100 and SPAR30_RS03365

28. Stearoyl-UDP-glucosyltransferase monoglucosyl (SUDPMGT)
   1,2-Diacyl-sn-glycerol (dioctadecanoyl, n-C18:0) + UDPglucose => H+ + Monoglucosyl-1,2 distearoylglycerol + UDP  (cytosol)

29. Stearoyl-UDP-glucosyltransferase diglucosyl (SUDPDGT)
   Monoglucosyl-1,2 distearoylglycerol + UDPglucose => Diglucosyl-1,2 distearoylglycerol + H+ + UDP  (cytosol)

30. stearoyl-lipoteichoic acid synthesis (n=24), linked, unsubstituted (TECA1S180), EC 2.7.8.12
   24 CDPglycerol + Diglucosyl-1,2 distearoylglycerol <=> 24 CMP + 24 H+ + Stearoyllipoteichoic acid (n=24), linked, unsubstituted  (cytosol)

31. Stearoyl-lipoteichoic acsd synthesis n=24 linked glucose substituted (TECA2S180)
   Stearoyllipoteichoic acid (n=24), linked, unsubstituted + 24 UDPglucose <=> 24 H+ + Stearoyllipoteichoic acid (n=24), linked, glucose substituted + 24 UDP  (cytosol)

32. Stearoyl-lipoteichoic acid synthesis n=24 unlinked D-alanine substituted (TECA3S180)
   24 D-alanine + 24 ATP + Stearoyllipoteichoic acid (n=24), linked, unsubstituted => 24 AMP + 24 H2O + 24 Diphosphate + Stearoyllipoteichoic acid (n=24), linked, D-alanine substituted  (cytosol)
   Genes: SPAR30_RS13465

33. stearoyl-lipoteichoic acid synthesis (n=24), linked, N-acetylglucosamine substituted (TECA5S180), EC 2.7.8.-
   Stearoyllipoteichoic acid (n=24), linked, unsubstituted + 24 UDP-N-acetyl-alpha-D-glucosamine(2-) <=> 24 H+ + Stearoyllipoteichoic acid (n=24), linked, N-acetyl-D-glucosamine + 24 UDP  (cytosol)

34. Tetradecanoyl-CoA(myristoyl)-glycerol-3-phosphate O-acyltransferase (TDG3PACT)
   Glycerol 3-phosphate + Tetradecanoyl-CoA (n-C14:0CoA) <=> 1-tetradecanoyl-sn-glycerol 3-phosphate + CoA  (cytosol)
   Genes: SPAR30_RS03365 and SPAR30_RS07100

35. DTDP-4-Dehydrorhamnose 3, 5-Epimerase (TDPDRE), EC 5.1.3.13
   dTDP-4-dehydro-6-deoxy-alpha-D-glucose(2-) => dTDP-4-dehydro-6-deoxy-L-mannose(2-)  (cytosol)
   Genes: SPAR30_RS04965

36. anteisoheptadecanoyl-lipoteichoic acid synthesis (n=24), linked, unsubstituted (TECA1SAI17), EC 2.7.8.12
   24 CDPglycerol + Diglucosyl-1,2 dianteisoheptadecanoylglycerol <=> Anteisoheptadecanoyllipoteichoic acid (n=24), linked, unsubstituted + 24 CMP + 24 H+  (cytosol)

37. Anteisoheptadecanoyl-lipoteichoic acid synthesis n=24 linked glucose substituted (TECA2SAI17)
   Anteisoheptadecanoyllipoteichoic acid (n=24), linked, unsubstituted + 24 UDPglucose <=> Anteisoheptadecanoyllipoteichoic acid (n=24), linked, glucose substituted + 24 H+ + 24 UDP  (cytosol)

38. Anteisoheptadecanoyl-lipoteichoic acid synthesis n=24 unlinked D-alanine substituted (TECA3SAI17)
   Anteisoheptadecanoyllipoteichoic acid (n=24), linked, unsubstituted + 24 D-alanine + 24 ATP => Anteisoheptadecanoyllipoteichoic acid (n=24), linked, D-alanine substituted + 24 AMP + 24 H2O + 24 Diphosphate  (cytosol)
   Genes: SPAR30_RS13465

39. anteisoheptadecanoyl-lipoteichoic acid synthesis (n=24), linked, N-acetylglucosamine substituted (TECA5SAI17), EC 2.7.8.-
   Anteisoheptadecanoyllipoteichoic acid (n=24), linked, unsubstituted + 24 UDP-N-acetyl-alpha-D-glucosamine(2-) <=> Anteisoheptadecanoyllipoteichoic acid (n=24), linked, N-acetyl-D-glucosamine + 24 H+ + 24 UDP  (cytosol)

40. Myristoyl-lipoteichoic acid synthesis n=24 unlinked D-alanine substituted (TECA3S140)
   24 D-alanine + 24 ATP + Myristoyllipoteichoic acid (n=24), linked, unsubstituted => 24 AMP + 24 H2O + Myristoyllipoteichoic acid (n=24), linked, D-alanine substituted + 24 Diphosphate  (cytosol)
   Genes: SPAR30_RS13465

41. Palmitoyl-lipoteichoic acid synthesis n=24 unlinked D-alanine substituted (TECA3S160)
   24 D-alanine + 24 ATP + Palmitoyllipoteichoic acid (n=24), linked, unsubstituted => 24 AMP + 24 H2O + Palmitoyllipoteichoic acid (n=24), linked, D-alanine substituted + 24 Diphosphate  (cytosol)
   Genes: SPAR30_RS13465

42. Anteisopentadecanoyl-lipoteichoic acid synthesis n=24 unlinked D-alanine substituted (TECA3SAI15)
   Anteisopentadecanoyllipoteichoic acid (n=24), linked, unsubstituted + 24 D-alanine + 24 ATP => Anteisopentadecanoyllipoteichoic acid (n=24), linked, D-alanine substituted + 24 AMP + 24 H2O + 24 Diphosphate  (cytosol)
   Genes: SPAR30_RS13465

43. Isotetradecanoyl-lipoteichoic acid synthesis n=24 unlinked D-alanine substituted (TECA3SI14)
   24 D-alanine + 24 ATP + Isotetradecanoyllipoteichoic acid (n=24), linked, unsubstituted => 24 AMP + 24 H2O + Isotetradecanoyllipoteichoic acid (n=24), linked, D-alanine substituted + 24 Diphosphate  (cytosol)
   Genes: SPAR30_RS13465

44. Isopentadecanoyl-lipoteichoic acid synthesis n=24 unlinked D-alanine substituted (TECA3SI15)
   24 D-alanine + 24 ATP + Isopentadecanoyllipoteichoic acid (n=24), linked, unsubstituted => 24 AMP + 24 H2O + Isopentadecanoyllipoteichoic acid (n=24), linked, D-alanine substituted + 24 Diphosphate  (cytosol)
   Genes: SPAR30_RS13465

45. Isohexadecanoyl-lipoteichoic acid synthesis n=24 unlinked D-alanine substituted (TECA3SI16)
   24 D-alanine + 24 ATP + Isohexadecanoyllipoteichoic acid (n=24), linked, unsubstituted => 24 AMP + 24 H2O + Isohexadecanoyllipoteichoic acid (n=24), linked, D-alanine substituted + 24 Diphosphate  (cytosol)
   Genes: SPAR30_RS13465

46. UDP-N-acetylenolpyruvoylglucosamine reductase (UAPGR), EC 1.1.1.158
   H+ + NADPH + UDP-N-acetyl-3-O-(1-carboxyvinyl)-D-glucosamine => NADP+ + UDP-N-acetylmuramate  (cytosol)
   Genes: SPAR30_RS09355

47. UDP-N-acetylmuramoyl-L-alanine synthetase (UAMAS), EC 6.3.2.8
   L-alanine + ATP + UDP-N-acetylmuramate => ADP + H+ + phosphate + UDP-N-acetylmuramoyl-L-alanine  (cytosol)
   Genes: SPAR30_RS09945

48. UDP-N-acetylmuramoyl-L-alanyl-D-glutamate synthetase (UAMAGS), EC 6.3.2.9
   ATP + D-Glutamate + UDP-N-acetylmuramoyl-L-alanine => ADP + H+ + phosphate + UDP-N-acetylmuramoyl-L-alanyl-D-glutamate  (cytosol)
   Genes: SPAR30_RS06385

49. UDP-N-acetylmuramoyl-L-alanyl-D-glutamyl-meso-2,6-diaminopimelate synthetase (UAAGDS), EC 6.3.2.13
   meso-2,6-Diaminoheptanedioate + ATP + UDP-N-acetylmuramoyl-L-alanyl-D-glutamate => ADP + H+ + phosphate + UDP-N-acetylmuramoyl-L-alanyl-D-gamma-glutamyl-meso-2,6-diaminopimelate  (cytosol)

50. UDP-N-acetylmuramoyl-L-alanyl-D-glutamyl-meso-2,6-diaminopimeloyl-D-alanyl-D-alanine synthetase (UGMDDS), EC 6.3.2.15
   D-Alanyl-D-alanine + ATP + UDP-N-acetylmuramoyl-L-alanyl-D-gamma-glutamyl-meso-2,6-diaminopimelate => ADP + H+ + phosphate + UDP-N-acetylmuramoyl-L-alanyl-D-glutamyl-meso-2,6-diaminopimeloyl-D-alanyl-D-alanine  (cytosol)

51. Undecaprenyl diphosphate synthase (UDCPDPS), EC 2.5.1.31
   Farnesyl diphosphate + 8 Isopentenyl diphosphate => 8 Diphosphate + Undecaprenyl diphosphate  (cytosol)
   Genes: SPAR30_RS04500

52. URFGTT, EC 2.1.1.-
   2-Octaprenyl-6-methoxy-1,4-benzoquinone + S-Adenosyl-L-methionine => 2-Octaprenyl-3-methyl-6-methoxy-1,4-benzoquinone + S-Adenosyl-L-homocysteine + H+  (cytosol)